Biosynthesis of amino acids - Burkholderia thailandensis E264
KEGG pathway bte01230
Organism: Burkholderia thailandensis E264 (Prokaryotes > Bacteria > Betaproteobacteria > Burkholderia)
Genes are placed on KEGG's reference pathway by orthology. The organism may not use every step.
Class: Pathway map

This map presents a modular architecture of the biosynthesis pathways of twenty amino acids, which may be viewed as consisting of the core part and its extensions. The core part is the KEGG module for conversion of three-carbon compounds from glyceraldehyde-3P to pyruvate, together with the pathways around serine and glycine. This KEGG module is the most conserved one in the KEGG MODULE database and is found in almost all the completely sequenced genomes. The extensions are the pathways containing the reaction modules RM001, RM033, RM032, and RM002 for biosynthesis of branched-chain amino acids (left) and basic amino acids (bottom), and the pathways for biosynthesis of histidine and aromatic amino acids (top right). It is interesting to note that the so-called essential amino acids that cannot be synthesized in human and other organisms generally appear in these extensions. Furthermore, the bottom extension of basic amino acids appears to be most divergent containing multiple pathways for lysine biosynthesis and multiple gene sets for arginine biosynthesis.

[Valine/isoleucine biosynthesis, pyruvate => valine / 2-oxobutanoate => isoleucine (module M00019, complete in this genome)]
(1) Pyruvate => (S)-2-Acetolactate. (S)-2-Acetolactate + CO2 <=> 2 Pyruvate (R00226, EC 2.2.1.6). Catalysed by acetolactate synthase I/II/III large subunit: ilvB (BTH_I1045), BTH_I3250, BTH_II0497, BTH_II1495, BTH_II1989; acetolactate synthase I/III small subunit: ilvN (BTH_I1046).
(2) (S)-2-Acetolactate <=> 3-Hydroxy-3-methyl-2-oxobutanoic acid (R05071, EC 1.1.1.86). Catalysed by ketol-acid reductoisomerase: ilvC-1 (BTH_I1047), ilvC-2 (BTH_II2094).
(3) 3-Hydroxy-3-methyl-2-oxobutanoic acid => (R)-2,3-Dihydroxy-3-methylbutanoate. (R)-2,3-Dihydroxy-3-methylbutanoate + NADP+ <=> 3-Hydroxy-3-methyl-2-oxobutanoic acid + NADPH + H+ (R04440, EC 1.1.1.86). Catalysed by ketol-acid reductoisomerase: ilvC-1, ilvC-2.
Alternative to steps 2-3: (S)-2-Acetolactate => (R)-2,3-Dihydroxy-3-methylbutanoate. (R)-2,3-Dihydroxy-3-methylbutanoate + NADP+ <=> (S)-2-Acetolactate + NADPH + H+ (R04439, EC 1.1.1.86). Catalysed by ketol-acid reductoisomerase: ilvC-1, ilvC-2.
(4) (R)-2,3-Dihydroxy-3-methylbutanoate => 3-Methyl-2-oxobutanoic acid. (R)-2,3-Dihydroxy-3-methylbutanoate <=> 3-Methyl-2-oxobutanoic acid + H2O (R04441, EC 4.2.1.9). Catalysed by dihydroxy-acid dehydratase: ilvD (BTH_I0827).
(5) 3-Methyl-2-oxobutanoic acid <=> L-Valine. L-Valine + 2-Oxoglutarate <=> 3-Methyl-2-oxobutanoic acid + L-Glutamate (R01214, EC 2.6.1.42). Catalysed by branched-chain amino acid aminotransferase: ilvE-1 (BTH_I0660), ilvE-2 (BTH_II0567).
(6) New starting compound: 2-Oxobutanoate => (S)-2-Aceto-2-hydroxybutanoate. Pyruvate + 2-Oxobutanoate <=> (S)-2-Aceto-2-hydroxybutanoate + CO2 (R08648, EC 2.2.1.6). Catalysed by acetolactate synthase I/II/III large subunit: ilvB, BTH_I3250, BTH_II0497, BTH_II1495, BTH_II1989; acetolactate synthase I/III small subunit: ilvN.
(7) (S)-2-Aceto-2-hydroxybutanoate <=> (R)-3-Hydroxy-3-methyl-2-oxopentanoate (R05069, EC 1.1.1.86). Catalysed by ketol-acid reductoisomerase: ilvC-1, ilvC-2.
(8) (R)-3-Hydroxy-3-methyl-2-oxopentanoate => (R)-2,3-Dihydroxy-3-methylpentanoate. (R)-2,3-Dihydroxy-3-methylpentanoate + NADP+ <=> (R)-3-Hydroxy-3-methyl-2-oxopentanoate + NADPH + H+ (R05068, EC 1.1.1.86). Catalysed by ketol-acid reductoisomerase: ilvC-1, ilvC-2.
(9) (R)-2,3-Dihydroxy-3-methylpentanoate => (S)-3-Methyl-2-oxopentanoic acid. (R)-2,3-Dihydroxy-3-methylpentanoate <=> (S)-3-Methyl-2-oxopentanoic acid + H2O (R05070, EC 4.2.1.9). Catalysed by dihydroxy-acid dehydratase: ilvD.
(10) (S)-3-Methyl-2-oxopentanoic acid <=> L-Isoleucine. L-Isoleucine + 2-Oxoglutarate <=> (S)-3-Methyl-2-oxopentanoic acid + L-Glutamate (R02199, EC 2.6.1.42). Catalysed by branched-chain amino acid aminotransferase: ilvE-1, ilvE-2.

[Lysine biosynthesis, succinyl-DAP pathway, aspartate => lysine (module M00016, complete in this genome)]
(1) L-Aspartate => 4-Phospho-L-aspartate. ATP + L-Aspartate <=> ADP + 4-Phospho-L-aspartate (R00480, EC 2.7.2.4). Catalysed by aspartate kinase: BTH_I1945.
(2) 4-Phospho-L-aspartate => L-Aspartate 4-semialdehyde. L-Aspartate 4-semialdehyde + Orthophosphate + NADP+ <=> 4-Phospho-L-aspartate + NADPH + H+ (R02291, EC 1.2.1.11). Catalysed by aspartate-semialdehyde dehydrogenase: asd (BTH_II0675).
(3) L-Aspartate 4-semialdehyde => (2S,4S)-4-Hydroxy-2,3,4,5-tetrahydrodipicolinate. L-Aspartate 4-semialdehyde + Pyruvate <=> (2S,4S)-4-Hydroxy-2,3,4,5-tetrahydrodipicolinate + H2O (R10147, EC 4.3.3.7). Catalysed by 4-hydroxy-tetrahydrodipicolinate synthase: dapA-1 (BTH_I0323), BTH_I0803, dapA-2 (BTH_I1906).
(4) (2S,4S)-4-Hydroxy-2,3,4,5-tetrahydrodipicolinate => 2,3,4,5-Tetrahydrodipicolinate. 2,3,4,5-Tetrahydrodipicolinate + NAD+ + H2O <=> (2S,4S)-4-Hydroxy-2,3,4,5-tetrahydrodipicolinate + NADH + H+ (R04198, EC 1.17.1.8). Catalysed by 4-hydroxy-tetrahydrodipicolinate reductase: dapB (BTH_I1208). Alternatively: 2,3,4,5-Tetrahydrodipicolinate + NADP+ + H2O <=> (2S,4S)-4-Hydroxy-2,3,4,5-tetrahydrodipicolinate + NADPH + H+ (R04199, EC 1.17.1.8). Catalysed by 4-hydroxy-tetrahydrodipicolinate reductase: dapB.
(5) 2,3,4,5-Tetrahydrodipicolinate => N-Succinyl-2-L-amino-6-oxoheptanedioate. Succinyl-CoA + 2,3,4,5-Tetrahydrodipicolinate + H2O <=> CoA + N-Succinyl-2-L-amino-6-oxoheptanedioate (R04365, EC 2.3.1.117). Catalysed by 2,3,4,5-tetrahydropyridine-2,6-dicarboxylate N-succinyltransferase: dapD (BTH_I2016).
(6) N-Succinyl-2-L-amino-6-oxoheptanedioate => N-Succinyl-LL-2,6-diaminoheptanedioate. N-Succinyl-LL-2,6-diaminoheptanedioate + 2-Oxoglutarate <=> N-Succinyl-2-L-amino-6-oxoheptanedioate + L-Glutamate (R04475, EC 2.6.1.17). Catalysed by acetylornithine/N-succinyldiaminopimelate aminotransferase: BTH_I0791; N-succinyldiaminopimelate aminotransferase: BTH_I2017.
(7) N-Succinyl-LL-2,6-diaminoheptanedioate => LL-2,6-Diaminoheptanedioate. N-Succinyl-LL-2,6-diaminoheptanedioate + H2O <=> Succinate + LL-2,6-Diaminoheptanedioate (R02734, EC 3.5.1.18). Catalysed by succinyl-diaminopimelate desuccinylase: dapE (BTH_I2014).
(8) LL-2,6-Diaminoheptanedioate <=> meso-2,6-Diaminoheptanedioate (R02735, EC 5.1.1.7). Catalysed by diaminopimelate epimerase: dapF (BTH_I0172).
(9) meso-2,6-Diaminoheptanedioate => L-Lysine. meso-2,6-Diaminoheptanedioate <=> L-Lysine + CO2 (R00451, EC 4.1.1.20). Catalysed by diaminopimelate decarboxylase: lysA (BTH_I3031), BTH_II2095.

[Shikimate pathway, phosphoenolpyruvate + erythrose-4P => chorismate (module M00022, complete in this genome)]
(1) Phosphoenolpyruvate + D-Erythrose 4-phosphate => 2-Dehydro-3-deoxy-D-arabino-heptonate 7-phosphate. Phosphoenolpyruvate + D-Erythrose 4-phosphate + H2O <=> 2-Dehydro-3-deoxy-D-arabino-heptonate 7-phosphate + Orthophosphate (R01826, EC 2.5.1.54). Catalysed by 3-deoxy-7-phosphoheptulonate synthase: BTH_I1295, BTH_II1124.
(2) 2-Dehydro-3-deoxy-D-arabino-heptonate 7-phosphate => 3-Dehydroquinate. 2-Dehydro-3-deoxy-D-arabino-heptonate 7-phosphate <=> 3-Dehydroquinate + Orthophosphate (R03083, EC 4.2.3.4). Catalysed by 3-dehydroquinate synthase: aroB (BTH_I3023).
(3) 3-Dehydroquinate => 3-Dehydroshikimate. 3-Dehydroquinate <=> 3-Dehydroshikimate + H2O (R03084, EC 4.2.1.10). Catalysed by 3-dehydroquinate dehydratase II: BTH_I1164, BTH_II2058.
(4) 3-Dehydroshikimate => Shikimate. Shikimate + NADP+ <=> 3-Dehydroshikimate + NADPH + H+ (R02413, EC 1.1.1.25). Catalysed by shikimate dehydrogenase: aroE (BTH_I1171).
(5) Shikimate => Shikimate 3-phosphate. ATP + Shikimate <=> ADP + Shikimate 3-phosphate (R02412, EC 2.7.1.71). Catalysed by shikimate kinase: aroK (BTH_I3024).
(6) Shikimate 3-phosphate => 5-O-(1-Carboxyvinyl)-3-phosphoshikimate. Phosphoenolpyruvate + Shikimate 3-phosphate <=> Orthophosphate + 5-O-(1-Carboxyvinyl)-3-phosphoshikimate (R03460, EC 2.5.1.19). Catalysed by 3-phosphoshikimate 1-carboxyvinyltransferase: BTH_I1636.
(7) 5-O-(1-Carboxyvinyl)-3-phosphoshikimate => Chorismate. 5-O-(1-Carboxyvinyl)-3-phosphoshikimate <=> Chorismate + Orthophosphate (R01714, EC 4.2.3.5). Catalysed by chorismate synthase: aroC (BTH_I2614).

[Tryptophan biosynthesis, chorismate => tryptophan (module M00023, complete in this genome)]
(1) Chorismate => Anthranilate. Chorismate + Ammonia <=> Anthranilate + Pyruvate + H2O (R00985, EC 4.1.3.27). Catalysed by anthranilate synthase component I: trpE (BTH_I2909); anthranilate synthase component II: BTH_I2910. Alternatively: Chorismate + L-Glutamine <=> Anthranilate + Pyruvate + L-Glutamate (R00986, EC 4.1.3.27). Catalysed by anthranilate synthase component I: trpE; anthranilate synthase component II: BTH_I2910.
(2) Anthranilate => N-(5-Phospho-D-ribosyl)anthranilate. N-(5-Phospho-D-ribosyl)anthranilate + Diphosphate <=> Anthranilate + 5-Phospho-alpha-D-ribose 1-diphosphate (R01073, EC 2.4.2.18). Catalysed by anthranilate phosphoribosyltransferase: trpD (BTH_I2911).
(3) N-(5-Phospho-D-ribosyl)anthranilate <=> 1-(2-Carboxyphenylamino)-1-deoxy-D-ribulose 5-phosphate (R03509, EC 5.3.1.24). Catalysed by phosphoribosylanthranilate isomerase: BTH_II0678.
(4) 1-(2-Carboxyphenylamino)-1-deoxy-D-ribulose 5-phosphate => Indoleglycerol phosphate. 1-(2-Carboxyphenylamino)-1-deoxy-D-ribulose 5-phosphate <=> Indoleglycerol phosphate + CO2 + H2O (R03508, EC 4.1.1.48). Catalysed by indole-3-glycerol phosphate synthase: trpC (BTH_I2912).
(5) Indoleglycerol phosphate => L-Tryptophan. L-Serine + Indoleglycerol phosphate <=> L-Tryptophan + D-Glyceraldehyde 3-phosphate + H2O (R02722, EC 4.2.1.20). Catalysed by tryptophan synthase alpha chain: trpA (BTH_II0681); tryptophan synthase beta chain: trpB (BTH_II0679).

[Ornithine biosynthesis, glutamate => ornithine (module M00028, complete in this genome)]
(1) L-Glutamate => N-Acetyl-L-glutamate. Acetyl-CoA + L-Glutamate <=> CoA + N-Acetyl-L-glutamate (R00259, EC 2.3.1.1). Catalysed by glutamate N-acetyltransferase / amino-acid N-acetyltransferase: argJ (BTH_I1128); amino-acid N-acetyltransferase: argA (BTH_I1837).
(2) N-Acetyl-L-glutamate => N-Acetyl-L-glutamate 5-phosphate. ATP + N-Acetyl-L-glutamate <=> ADP + N-Acetyl-L-glutamate 5-phosphate (R02649, EC 2.7.2.8). Catalysed by acetylglutamate kinase: BTH_I0160.
(3) N-Acetyl-L-glutamate 5-phosphate => N-Acetyl-L-glutamate 5-semialdehyde. N-Acetyl-L-glutamate 5-semialdehyde + Orthophosphate + NADP+ <=> N-Acetyl-L-glutamate 5-phosphate + NADPH + H+ (R03443, EC 1.2.1.38). Catalysed by N-acetyl-gamma-glutamyl-phosphate reductase: argC (BTH_I3114).
(4) N-Acetyl-L-glutamate 5-semialdehyde => N-Acetylornithine. N-Acetylornithine + 2-Oxoglutarate <=> N-Acetyl-L-glutamate 5-semialdehyde + L-Glutamate (R02283, EC 2.6.1.11). Catalysed by acetylornithine/N-succinyldiaminopimelate aminotransferase: BTH_I0791.
(5) N-Acetylornithine => L-Ornithine. N-Acetylornithine + H2O <=> Acetate + L-Ornithine (R00669, EC 3.5.1.16). Catalysed by acetylornithine deacetylase: BTH_I2086. Alternatively: N-Acetylornithine + L-Glutamate <=> L-Ornithine + N-Acetyl-L-glutamate (R02282, EC 2.3.1.35). Catalysed by glutamate N-acetyltransferase / amino-acid N-acetyltransferase: argJ.

[Glycolysis, core module involving three-carbon compounds (module M00002, complete in this genome)]
(1) Glycerone phosphate <=> D-Glyceraldehyde 3-phosphate. D-Glyceraldehyde 3-phosphate <=> Glycerone phosphate (R01015, EC 5.3.1.1). Catalysed by triosephosphate isomerase (TIM): tpiA (BTH_I1058).
(2) D-Glyceraldehyde 3-phosphate <=> 3-Phospho-D-glyceroyl phosphate. D-Glyceraldehyde 3-phosphate + Orthophosphate + NAD+ <=> 3-Phospho-D-glyceroyl phosphate + NADH + H+ (R01061, EC 1.2.1.12). Catalysed by glyceraldehyde 3-phosphate dehydrogenase (phosphorylating): gap (BTH_I1196).
(3) 3-Phospho-D-glyceroyl phosphate <=> 3-Phospho-D-glycerate. ATP + 3-Phospho-D-glycerate <=> ADP + 3-Phospho-D-glyceroyl phosphate (R01512, EC 2.7.2.3). Catalysed by phosphoglycerate kinase: pgk (BTH_I0663).
(4) 3-Phospho-D-glycerate <=> 2-Phospho-D-glycerate. 2-Phospho-D-glycerate <=> 3-Phospho-D-glycerate (R01518, EC 5.4.2.11). Catalysed by 2,3-bisphosphoglycerate-dependent phosphoglycerate mutase: BTH_I0416; 2,3-bisphosphoglycerate-dependent phosphoglycerate mutase: BTH_I1243.
(5) 2-Phospho-D-glycerate <=> Phosphoenolpyruvate. 2-Phospho-D-glycerate <=> Phosphoenolpyruvate + H2O (R00658, EC 4.2.1.11). Catalysed by enolase 1/2/3: eno (BTH_I1894).
(6) Phosphoenolpyruvate => Pyruvate. ATP + Pyruvate <=> ADP + Phosphoenolpyruvate (R00200, EC 2.7.1.40). Catalysed by pyruvate kinase: pyk-1 (BTH_I0664), pyk-2 (BTH_II0202).

[Threonine biosynthesis, aspartate => homoserine => threonine (module M00018, complete in this genome)]
(1) L-Aspartate => 4-Phospho-L-aspartate. Reaction R00480 (BTH_I1945), as in step 1 of module M00016.
(2) 4-Phospho-L-aspartate => L-Aspartate 4-semialdehyde. Reaction R02291 (asd), as in step 2 of module M00016.
(3) L-Aspartate 4-semialdehyde => L-Homoserine. L-Homoserine + NAD+ <=> L-Aspartate 4-semialdehyde + NADH + H+ (R01773, EC 1.1.1.3). Catalysed by homoserine dehydrogenase: BTH_I2198. Alternatively: L-Homoserine + NADP+ <=> L-Aspartate 4-semialdehyde + NADPH + H+ (R01775, EC 1.1.1.3). Catalysed by homoserine dehydrogenase: BTH_I2198.
(4) L-Homoserine => O-Phospho-L-homoserine. ATP + L-Homoserine <=> ADP + O-Phospho-L-homoserine (R01771, EC 2.7.1.39). Catalysed by homoserine kinase type II: thrB (BTH_II0600).
(5) O-Phospho-L-homoserine => L-Threonine. O-Phospho-L-homoserine + H2O <=> L-Threonine + Orthophosphate (R01466, EC 4.2.3.1). Catalysed by threonine synthase: thrC (BTH_I2199).

[Pentose phosphate pathway, non-oxidative phase, fructose-6P => ribose-5P (module M00007, complete in this genome)]
(1) D-Fructose 6-phosphate + D-Glyceraldehyde 3-phosphate <=> D-Erythrose 4-phosphate + D-Xylulose 5-phosphate (R01067, EC 2.2.1.1). Catalysed by transketolase: tkt (BTH_I1195), BTH_I1962, BTH_I1963.
(2) D-Erythrose 4-phosphate + D-Fructose 6-phosphate <=> Sedoheptulose 7-phosphate + D-Glyceraldehyde 3-phosphate. Sedoheptulose 7-phosphate + D-Glyceraldehyde 3-phosphate <=> D-Erythrose 4-phosphate + D-Fructose 6-phosphate (R08575, EC 2.2.1.2). Catalysed by transaldolase: tal (BTH_I0962).
(3) Sedoheptulose 7-phosphate + D-Glyceraldehyde 3-phosphate <=> D-Ribose 5-phosphate + D-Xylulose 5-phosphate (R01641, EC 2.2.1.1). Catalysed by transketolase: tkt, BTH_I1962, BTH_I1963.
(4) D-Xylulose 5-phosphate <=> D-Ribulose 5-phosphate. D-Ribulose 5-phosphate <=> D-Xylulose 5-phosphate (R01529, EC 5.1.3.1). Catalysed by ribulose-phosphate 3-epimerase: rpe (BTH_I2907).
(5) D-Ribulose 5-phosphate <=> D-Ribose 5-phosphate. D-Ribose 5-phosphate <=> D-Ribulose 5-phosphate (R01056, EC 5.3.1.6). Catalysed by ribose 5-phosphate isomerase A: rpiA (BTH_I2516).

[Serine biosynthesis, glycerate-3P => serine (module M00020, complete in this genome)]
(1) 3-Phospho-D-glycerate <=> 3-Phosphonooxypyruvate. 3-Phospho-D-glycerate + NAD+ <=> 3-Phosphonooxypyruvate + NADH + H+ (R01513, EC 1.1.1.95). Catalysed by D-3-phosphoglycerate dehydrogenase / 2-oxoglutarate reductase: BTH_I0123, serA (BTH_I2885), BTH_II0982.
(2) 3-Phosphonooxypyruvate <=> O-Phospho-L-serine. O-Phospho-L-serine + 2-Oxoglutarate <=> 3-Phosphonooxypyruvate + L-Glutamate (R04173, EC 2.6.1.52). Catalysed by phosphoserine aminotransferase: serC (BTH_I1634), BTH_I1966.
(3) O-Phospho-L-serine => L-Serine. O-Phospho-L-serine + H2O <=> L-Serine + Orthophosphate (R00582, EC 3.1.3.3). Catalysed by phosphoserine phosphatase: BTH_I2264, BTH_II0148.

[Phenylalanine biosynthesis, chorismate => phenylpyruvate => phenylalanine (module M00024, complete in this genome)]
(1) Chorismate <=> Prephenate (R01715, EC 5.4.99.5). Catalysed by chorismate mutase: BTH_I1596; chorismate mutase / prephenate dehydratase: BTH_I1635.
(2) Prephenate => Phenylpyruvate. Prephenate <=> Phenylpyruvate + H2O + CO2 (R01373, EC 4.2.1.51, 4.2.1.91). Catalysed by cyclohexadienyl dehydratase: BTH_I3305; chorismate mutase / prephenate dehydratase: BTH_I1635.
(3) Phenylpyruvate => L-Phenylalanine. L-Phenylalanine + 2-Oxoglutarate <=> Phenylpyruvate + L-Glutamate (R00694, EC 2.6.1.57, 2.6.1.9). Catalysed by histidinol-phosphate aminotransferase: hisC-1 (BTH_I0471), hisC-2 (BTH_I2992); aromatic-amino-acid transaminase: BTH_II1593, BTH_II2037, BTH_II2280.

[Citrate cycle, first carbon oxidation, oxaloacetate => 2-oxoglutarate (module M00010, complete in this genome)]
(1) Oxaloacetate + Acetyl-CoA => Citrate. Citrate + CoA <=> Acetyl-CoA + H2O + Oxaloacetate (R00351, EC 2.3.3.1, 2.3.3.5). Catalysed by citrate synthase: BTH_I0753, gltA (BTH_II0665); 2-methylcitrate synthase: BTH_II2188.
(2) Citrate => Isocitrate. Citrate <=> cis-Aconitate + H2O (R01325, EC 4.2.1.3). Catalysed by aconitate hydratase: acnA (BTH_II0654). Then: Isocitrate <=> cis-Aconitate + H2O (R01900, EC 4.2.1.3). Catalysed by aconitate hydratase: acnA. Alternatively: Citrate <=> Isocitrate (R01324, EC 4.2.1.3). Catalysed by aconitate hydratase: acnA.
(3) Isocitrate => 2-Oxoglutarate. Isocitrate + NADP+ <=> Oxalosuccinate + NADPH + H+ (R01899, EC 1.1.1.42). Catalysed by isocitrate dehydrogenase: icd (BTH_I0759). Then: Oxalosuccinate <=> 2-Oxoglutarate + CO2 (R00268, EC 1.1.1.42). Catalysed by isocitrate dehydrogenase: icd. Alternatively: Isocitrate + NADP+ <=> 2-Oxoglutarate + CO2 + NADPH + H+ (R00267, EC 1.1.1.42). Catalysed by isocitrate dehydrogenase: icd.

[Proline biosynthesis, glutamate => proline (module M00015, complete in this genome)]
(1) L-Glutamate => L-Glutamyl 5-phosphate. ATP + L-Glutamate <=> ADP + L-Glutamyl 5-phosphate (R00239, EC 2.7.2.11). Catalysed by glutamate 5-kinase: proB (BTH_I1143).
(2) L-Glutamyl 5-phosphate => L-Glutamate 5-semialdehyde. L-Glutamate 5-semialdehyde + Orthophosphate + NADP+ <=> L-Glutamyl 5-phosphate + NADPH + H+ (R03313, EC 1.2.1.41). Catalysed by glutamate-5-semialdehyde dehydrogenase: proA (BTH_I1214).
(3) L-Glutamate 5-semialdehyde => (S)-1-Pyrroline-5-carboxylate. L-Glutamate 5-semialdehyde <=> (S)-1-Pyrroline-5-carboxylate + H2O (R03314). Non-enzymatic.
(4) (S)-1-Pyrroline-5-carboxylate => L-Proline. L-Proline + NADP+ <=> (S)-1-Pyrroline-5-carboxylate + NADPH + H+ (R01251, EC 1.5.1.2). Catalysed by pyrroline-5-carboxylate reductase: proC (BTH_I1287).

[Arginine biosynthesis, ornithine => arginine (module M00844, complete in this genome)]
(1) Carbamoyl phosphate + L-Ornithine => L-Citrulline. Carbamoyl phosphate + L-Ornithine <=> Orthophosphate + L-Citrulline (R01398, EC 2.1.3.3). Catalysed by ornithine carbamoyltransferase: argF-1 (BTH_I0732), argF-2 (BTH_I2385).
(2) L-Citrulline + L-Aspartate => N-(L-Arginino)succinate. ATP + L-Citrulline + L-Aspartate <=> AMP + Diphosphate + N-(L-Arginino)succinate (R01954, EC 6.3.4.5). Catalysed by argininosuccinate synthase: argG (BTH_I0279).
(3) N-(L-Arginino)succinate => L-Arginine + Fumarate. N-(L-Arginino)succinate <=> Fumarate + L-Arginine (R01086, EC 4.3.2.1). Catalysed by argininosuccinate lyase: argH (BTH_I0864), BTH_I1971.

[Methionine biosynthesis, aspartate => homoserine => methionine (module M00017, partly present)]
(1) L-Aspartate => 4-Phospho-L-aspartate. Reaction R00480 (BTH_I1945), as in step 1 of module M00016.
(2) 4-Phospho-L-aspartate => L-Aspartate 4-semialdehyde. Reaction R02291 (asd), as in step 2 of module M00016.
(3) L-Aspartate 4-semialdehyde => L-Homoserine. Reaction R01773 (BTH_I2198), as in step 3 of module M00018. Alternatively: Reaction R01775 (BTH_I2198), as in step 3 of module M00018.
(4) L-Homoserine => O-Succinyl-L-homoserine. Succinyl-CoA + L-Homoserine <=> CoA + O-Succinyl-L-homoserine (R01777, EC 2.3.1.46). Catalysed by homoserine O-acetyltransferase/O-succinyltransferase: metX (BTH_I0157).
(5) O-Succinyl-L-homoserine => L-Cystathionine. Reaction R03260. No gene is listed for this step.
(6) From the product of step 3: L-Homoserine => O-Phospho-L-homoserine. Reaction R01771 (thrB), as in step 4 of module M00018.
(7) O-Phospho-L-homoserine => L-Cystathionine. Reaction R13363. No gene is listed for this step.
(8) L-Cystathionine => L-Homocysteine. L-Cystathionine + H2O <=> L-Homocysteine + Ammonia + Pyruvate (R01286, EC 4.4.1.13). Catalysed by cysteine-S-conjugate beta-lyase: metC (BTH_I2263).
(9) L-Homocysteine => L-Methionine. 5-Methyltetrahydrofolate + L-Homocysteine <=> Tetrahydrofolate + L-Methionine (R00946, EC 2.1.1.13). Catalysed by 5-methyltetrahydrofolate--homocysteine methyltransferase: metH (BTH_I0357), BTH_I0358. Alternatively: 5-Methyltetrahydropteroyltri-L-glutamate + L-Homocysteine <=> Tetrahydropteroyltri-L-glutamate + L-Methionine (R04405, EC 2.1.1.14). Catalysed by 5-methyltetrahydropteroyltriglutamate--homocysteine methyltransferase: metE (BTH_I1606).

[Histidine biosynthesis, PRPP => histidine (module M00026, partly present)]
(1) 5-Phospho-alpha-D-ribose 1-diphosphate => 1-(5-Phospho-D-ribosyl)-ATP. 1-(5-Phospho-D-ribosyl)-ATP + Diphosphate <=> ATP + 5-Phospho-alpha-D-ribose 1-diphosphate (R01071, EC 2.4.2.17). Catalysed by ATP phosphoribosyltransferase: hisG (BTH_I2994); ATP phosphoribosyltransferase regulatory subunit: BTH_I2244.
(2) 1-(5-Phospho-D-ribosyl)-ATP => Phosphoribosyl-AMP. 1-(5-Phospho-D-ribosyl)-ATP + H2O <=> Phosphoribosyl-AMP + Diphosphate (R04035, EC 3.6.1.31). Catalysed by phosphoribosyl-ATP pyrophosphohydrolase: BTH_I2985.
(3) Phosphoribosyl-AMP => 5-(5-Phospho-D-ribosylaminoformimino)-1-(5-phosphoribosyl)-imidazole-4-carboxamide. Reaction R04037. No gene is listed for this step.
(4) 5-(5-Phospho-D-ribosylaminoformimino)-1-(5-phosphoribosyl)-imidazole-4-carboxamide <=> N-(5'-Phospho-D-1'-ribulosylformimino)-5-amino-1-(5''-phospho-D-ribosyl)-4-imidazolecarboxamide (R04640, EC 5.3.1.16). Catalysed by phosphoribosylformimino-5-aminoimidazole carboxamide ribotide isomerase: BTH_I2988.
(5) N-(5'-Phospho-D-1'-ribulosylformimino)-5-amino-1-(5''-phospho-D-ribosyl)-4-imidazolecarboxamide => D-erythro-1-(Imidazol-4-yl)glycerol 3-phosphate. N-(5'-Phospho-D-1'-ribulosylformimino)-5-amino-1-(5''-phospho-D-ribosyl)-4-imidazolecarboxamide + L-Glutamine <=> D-erythro-1-(Imidazol-4-yl)glycerol 3-phosphate + 1-(5'-Phosphoribosyl)-5-amino-4-imidazolecarboxamide + L-Glutamate (R04558, EC 4.3.2.10). Catalysed by imidazole glycerol-phosphate synthase subunit HisF: hisF (BTH_I2987); imidazole glycerol-phosphate synthase subunit HisH: hisH (BTH_I2989).
(6) D-erythro-1-(Imidazol-4-yl)glycerol 3-phosphate => 3-(Imidazol-4-yl)-2-oxopropyl phosphate. D-erythro-1-(Imidazol-4-yl)glycerol 3-phosphate <=> 3-(Imidazol-4-yl)-2-oxopropyl phosphate + H2O (R03457, EC 4.2.1.19). Catalysed by imidazoleglycerol-phosphate dehydratase: BTH_I2991.
(7) 3-(Imidazol-4-yl)-2-oxopropyl phosphate => L-Histidinol phosphate. L-Histidinol phosphate + 2-Oxoglutarate <=> 3-(Imidazol-4-yl)-2-oxopropyl phosphate + L-Glutamate (R03243, EC 2.6.1.9). Catalysed by histidinol-phosphate aminotransferase: hisC-1, hisC-2.
(8) L-Histidinol phosphate => L-Histidinol. L-Histidinol phosphate + H2O <=> L-Histidinol + Orthophosphate (R03013, EC 3.1.3.15). Catalysed by histidinol-phosphatase: BTH_I1315.
(9) L-Histidinol => L-Histidinal. L-Histidinol + NAD+ <=> L-Histidinal + NADH + H+ (R03012, EC 1.1.1.23). Catalysed by histidinol dehydrogenase: hisD (BTH_I2993).
(10) L-Histidinal => L-Histidine. L-Histidinal + H2O + NAD+ <=> L-Histidine + NADH + H+ (R01163, EC 1.1.1.23). Catalysed by histidinol dehydrogenase: hisD.

[Isoleucine biosynthesis, pyruvate => 2-oxobutanoate (module M00535, partly present)]
(1) Pyruvate => (R)-2-Methylmalate. Reaction R07399. No gene is listed for this step.
(2) (R)-2-Methylmalate => 2-Methylmaleate. (R)-2-Methylmalate <=> 2-Methylmaleate + H2O (R03896, EC 4.2.1.35). Catalysed by 3-isopropylmalate/(R)-2-methylmalate dehydratase large subunit: leuC (BTH_II0672); 3-isopropylmalate/(R)-2-methylmalate dehydratase small subunit: leuD (BTH_II0673).
(3) 2-Methylmaleate => D-erythro-3-Methylmalate. 2-Methylmaleate + H2O <=> D-erythro-3-Methylmalate (R03898, EC 4.2.1.35). Catalysed by 3-isopropylmalate/(R)-2-methylmalate dehydratase large subunit: leuC; 3-isopropylmalate/(R)-2-methylmalate dehydratase small subunit: leuD.
(4) D-erythro-3-Methylmalate => 2-Oxobutanoate. 2-Oxobutanoate + CO2 + NADH + H+ <=> D-erythro-3-Methylmalate + NAD+ (R00994, EC 1.1.1.85). Catalysed by 3-isopropylmalate dehydrogenase: leuB (BTH_II0674).

[Formaldehyde assimilation, ribulose monophosphate pathway (module M00345, partly present)]
(1) D-Ribulose 5-phosphate + Formaldehyde <=> D-arabino-Hex-3-ulose 6-phosphate. Reaction R05338. No gene is listed for this step.
(2) D-arabino-Hex-3-ulose 6-phosphate <=> D-Fructose 6-phosphate. Reaction R05339. No gene is listed for this step.
(3) D-Fructose 6-phosphate <=> D-Fructose 1,6-bisphosphate. ATP + D-Fructose 6-phosphate <=> ADP + D-Fructose 1,6-bisphosphate (R00756, EC 2.7.1.11). Catalysed by 6-phosphofructokinase 2: BTH_II0415.
(4) D-Fructose 1,6-bisphosphate <=> D-Glyceraldehyde 3-phosphate. D-Fructose 1,6-bisphosphate <=> Glycerone phosphate + D-Glyceraldehyde 3-phosphate (R01068, EC 4.1.2.13). Catalysed by fructose-bisphosphate aldolase, class II: fba (BTH_I0665).

[Further reactions]
N-Acetyl-L-citrulline => L-Citrulline. N-Acetyl-L-citrulline + H2O <=> Acetate + L-Citrulline (R09107, EC 3.5.1.16). Catalysed by acetylornithine deacetylase: BTH_I2086.
L-Threonine => 2-Oxobutanoate. L-Threonine <=> 2-Oxobutanoate + Ammonia (R00996, EC 4.3.1.19). Catalysed by threonine dehydratase: ilvA-1 (BTH_I0549), BTH_I2085, ilvA-2 (BTH_II1144).
L-Methionine => S-Adenosyl-L-methionine. Orthophosphate + Diphosphate + S-Adenosyl-L-methionine <=> ATP + L-Methionine + H2O (R00177, EC 2.5.1.6). Catalysed by S-adenosylmethionine synthetase: metK (BTH_I0174).
S-Adenosyl-L-homocysteine => S-Ribosyl-L-homocysteine. S-Adenosyl-L-homocysteine + H2O <=> S-Ribosyl-L-homocysteine + Adenine (R00194, EC 3.2.2.9). Catalysed by adenosylhomocysteine nucleosidase: BTH_I2631.
3-(4-Hydroxyphenyl)pyruvate => L-Tyrosine. L-Tyrosine + 2-Oxoglutarate <=> 3-(4-Hydroxyphenyl)pyruvate + L-Glutamate (R00734, EC 2.6.1.57, 2.6.1.9). Catalysed by histidinol-phosphate aminotransferase: hisC-1, hisC-2; aromatic-amino-acid transaminase: BTH_II1593, BTH_II2037, BTH_II2280.
Prephenate => L-Arogenate. Oxaloacetate + L-Arogenate <=> L-Aspartate + Prephenate (R01731, EC 2.6.1.57). Catalysed by aromatic-amino-acid transaminase: BTH_II1593, BTH_II2037, BTH_II2280.
L-Arogenate => L-Phenylalanine. L-Arogenate <=> L-Phenylalanine + H2O + CO2 (R00691, EC 4.2.1.51, 4.2.1.91). Catalysed by cyclohexadienyl dehydratase: BTH_I3305; chorismate mutase / prephenate dehydratase: BTH_I1635.
L-Serine => O-Acetyl-L-serine. L-Serine + Acetyl-CoA <=> O-Acetyl-L-serine + CoA (R00586, EC 2.3.1.30). Catalysed by serine O-acetyltransferase: BTH_I1936, BTH_II0041.
D-Ribose 5-phosphate => 5-Phospho-alpha-D-ribose 1-diphosphate. ATP + D-Ribose 5-phosphate <=> AMP + 5-Phospho-alpha-D-ribose 1-diphosphate (R01049, EC 2.7.6.1). Catalysed by ribose-phosphate pyrophosphokinase: BTH_I0474, BTH_II0918.
3-Methyl-2-oxobutanoic acid => alpha-Isopropylmalate. alpha-Isopropylmalate + CoA <=> Acetyl-CoA + 3-Methyl-2-oxobutanoic acid + H2O (R01213, EC 2.3.3.13). Catalysed by 2-isopropylmalate synthase: leuA-1 (BTH_I0459), leuA-2 (BTH_I1050).
alpha-Isopropylmalate => (2R,3S)-3-Isopropylmalate. (2R,3S)-3-Isopropylmalate <=> alpha-Isopropylmalate (R10170, EC 4.2.1.33). Catalysed by 3-isopropylmalate/(R)-2-methylmalate dehydratase large subunit: leuC; 3-isopropylmalate/(R)-2-methylmalate dehydratase small subunit: leuD.
(2R,3S)-3-Isopropylmalate => 4-Methyl-2-oxopentanoate. (2R,3S)-3-Isopropylmalate + NAD+ <=> 4-Methyl-2-oxopentanoate + CO2 + NADH + H+ (R10052, EC 1.1.1.85). Catalysed by 3-isopropylmalate dehydrogenase: leuB.
L-Aspartate => L-Asparagine. ATP + L-Aspartate + L-Glutamine + H2O <=> AMP + Diphosphate + L-Asparagine + L-Glutamate (R00578, EC 6.3.5.4). Catalysed by asparagine synthase (glutamine-hydrolysing): asnB-1 (BTH_II0232), asnB-2 (BTH_II1749).
L-Glutamate => L-Glutamine. ATP + L-Glutamate + Ammonia <=> ADP + Orthophosphate + L-Glutamine (R00253, EC 6.3.1.2). Catalysed by glutamine synthetase: BTH_I1828, glnA (BTH_I1844), BTH_II1946.
L-Glutamine => L-Glutamate. 2 L-Glutamate + NADP+ <=> L-Glutamine + 2-Oxoglutarate + NADPH + H+ (R00114, EC 1.4.1.13). Catalysed by glutamate synthase (NADPH) large chain: BTH_I3014; glutamate synthase (NADPH) small chain: BTH_I3013.
L-Threonine <=> Glycine. L-Threonine <=> Glycine + Acetaldehyde (R00751, EC 4.1.2.48). Catalysed by threonine aldolase: BTH_II2147.
Glycine <=> L-Serine. 5,10-Methylenetetrahydrofolate + Glycine + H2O <=> Tetrahydrofolate + L-Serine (R00945, EC 2.1.2.1). Catalysed by glycine hydroxymethyltransferase: BTH_I1379, glyA (BTH_II1868).
L-Serine => Pyruvate. L-Serine <=> Pyruvate + Ammonia (R00220, EC 4.3.1.17, 4.3.1.19). Catalysed by L-serine dehydratase: sdaA-1 (BTH_I3251), sdaA-2 (BTH_II0995); threonine dehydratase: ilvA-1, BTH_I2085, ilvA-2.
2-Oxoglutarate <=> L-Glutamate. L-Alanine + 2-Oxoglutarate <=> Pyruvate + L-Glutamate (R00258, EC 2.6.1.2). Catalysed by alanine-synthesizing transaminase: BTH_I2197.
(S)-1-Pyrroline-5-carboxylate => L-Proline. L-Proline + NAD+ <=> (S)-1-Pyrroline-5-carboxylate + NADH + H+ (R01248, EC 1.5.1.2). Catalysed by pyrroline-5-carboxylate reductase: proC.
L-Phenylalanine => L-Tyrosine. Tetrahydrobiopterin + L-Phenylalanine + Oxygen <=> Dihydrobiopterin + L-Tyrosine + H2O (R01795, EC 1.14.16.1). Catalysed by phenylalanine-4-hydroxylase: phhA (BTH_I3337).
O-Acetyl-L-serine => S-Sulfo-L-cysteine. O-Acetyl-L-serine + Thiosulfate <=> S-Sulfo-L-cysteine + Acetate (R03132, EC 2.5.1.144). Catalysed by S-sulfo-L-cysteine synthase (O-acetyl-L-serine-dependent): cysM (BTH_I1646).
L-Histidinol => L-Histidine. L-Histidinol + 2 NAD+ + H2O <=> L-Histidine + 2 NADH + 2 H+ (R01158, EC 1.1.1.23). Catalysed by histidinol dehydrogenase: hisD.
L-Leucine <=> 4-Methyl-2-oxopentanoate. L-Leucine + 2-Oxoglutarate <=> 4-Methyl-2-oxopentanoate + L-Glutamate (R01090, EC 2.6.1.42). Catalysed by branched-chain amino acid aminotransferase: ilvE-1, ilvE-2.

[Modules complete in this genome]
Valine/isoleucine biosynthesis, pyruvate => valine / 2-oxobutanoate => isoleucine (M00019)
Serine biosynthesis, glycerate-3P => serine (M00020)
Shikimate pathway, phosphoenolpyruvate + erythrose-4P => chorismate (M00022)
Tryptophan biosynthesis, chorismate => tryptophan (M00023)
Phenylalanine biosynthesis, chorismate => phenylpyruvate => phenylalanine (M00024)
Ornithine biosynthesis, glutamate => ornithine (M00028)
Citrate cycle, first carbon oxidation, oxaloacetate => 2-oxoglutarate (M00010)
Glycolysis, core module involving three-carbon compounds (M00002)
PRPP biosynthesis, ribose-5P => PRPP (M00005)
Pentose phosphate pathway, non-oxidative phase, fructose-6P => ribose-5P (M00007)
Proline biosynthesis, glutamate => proline (M00015)
Lysine biosynthesis, succinyl-DAP pathway, aspartate => lysine (M00016)
Threonine biosynthesis, aspartate => homoserine => threonine (M00018)
Isoleucine biosynthesis, threonine => 2-oxobutanoate => isoleucine (M00570)
Leucine biosynthesis, 2-oxoisovalerate => 2-oxoisocaproate (M00432)
Arginine biosynthesis, ornithine => arginine (M00844)
